One subsystem of Path2Models BMID000000141896, a genome-scale metabolic model of Deinococcus maricopensis (strain DSM 21211 / LMG 22137 / NRRL B-23946 / LB-34): 23 reactions and 22 genes.
The model assigns no subsystems; reactions are grouped by the KEGG pathway of their KEGG reaction, so a group may be only a fragment of its pathway. Arrows are two-way because the pipeline did not curate directions.

- H(+) + 4-Hydroxy-3-polyprenylbenzoate <-> CO(2) + 2-Polyprenylphenol in the intracellular. 4-hydroxy-3-polyprenylbenzoate carboxy-lyase (EC 4.1.1.-), encoded by Deima_1050 or Deima_3103.
- H(+) + 4-hydroxy-3-octaprenylbenzoate <-> CO(2) + 2-octaprenylphenol in the intracellular. 3-octaprenyl-4-hydroxybenzoate carboxy-lyase (EC 4.1.1.-), encoded by Deima_1050 or Deima_3103 or MetaCyc_GHZG_1084_MONOMER.
- 3-(all-trans-octaprenyl)benzene-1,2-diol + H2O + NADP(+) <-> H(+) + 2-octaprenylphenol + dioxygen + NADPH in the intracellular. R04987 (EC 1.14.13.-), no gene assigned.
- H(+) + 2-oxoglutarate + isochorismate(2-) <-> CO(2) + 2-succinyl-5-enolpyruvyl-6-hydroxy-3-cyclohexene-1-carboxylate in the intracellular. 2-succinyl-5-enolpyruvyl-6-hydroxy-3-cyclohexene-1-carboxylate synthase (EC 2.2.1.9), no gene assigned.
- (1R,6R)-2-(3-carboxylatopropanoyl)-6-hydroxycyclohexa-2,4-diene-1-carboxylate + pyruvate <-> 2-succinyl-5-enolpyruvyl-6-hydroxy-3-cyclohexene-1-carboxylate in the intracellular. 2-succinyl-6-hydroxy-2,4-cyclohexadiene-1-carboxylate synthase (EC 4.2.99.20), no gene assigned.
- chorismate(2-) <-> isochorismate(2-) in the intracellular. chorismate hydroxymutase (EC 5.4.4.2, 5.4.99.6), encoded by Deima_0181 or MetaCyc_GHZG_185_MONOMER.
- H(+) + Phylloquinone + S-adenosyl-L-homocysteine <-> S-adenosyl-L-methionine + demethylphylloquinone in the intracellular. R06859 (EC 2.1.1.163), encoded by Deima_2856.
- H(+) + S-adenosyl-L-homocysteine + Menaquinone <-> S-adenosyl-L-methionine + 2-Demethylmenaquinone in the intracellular. S-adenosyl-L-methione:demethylmenaquinone methyltransferase (EC 2.1.1.163), encoded by Deima_2856.
- S-adenosyl-L-homocysteine + 2-Polyprenyl-3-methyl-6-methoxy-1,4-benzoquinone <-> S-adenosyl-L-methionine + 2-Polyprenyl-6-methoxy-1,4-benzoquinone in the intracellular. R08774 (EC 2.1.1.201), encoded by Deima_2856.
- H(+) + S-adenosyl-L-homocysteine + 2-Octaprenyl-3-methyl-6-methoxy-1,4-benzoquinone <-> S-adenosyl-L-methionine + 6-methoxy-2-octaprenyl-1,4-benzoquinone in the intracellular. methyltransferase (EC 2.1.1.163, 2.1.1.201), encoded by Deima_2856.
- H(+) + 2-methoxy-6-(all-trans-octaprenyl)phenol + S-adenosyl-L-homocysteine <-> S-adenosyl-L-methionine + 3-(all-trans-octaprenyl)benzene-1,2-diol in the intracellular. S-adenosyl-L-methionine:3-(all-trans-octaprenyl)benzene-1,2-diol 2-O-methyltransferase (EC 2.1.1.222, 2.1.1.64), no gene assigned.
- 2-oxoglutarate + L-tyrosine zwitterion <-> 3-(4-hydroxyphenyl)pyruvate + L-glutamate in the intracellular. L-tyrosine:2-oxoglutarate aminotransferase (EC 2.6.1.1, 2.6.1.5, 2.6.1.57, 2.6.1.9), encoded by Deima_3079 or Deima_1091 or Deima_2094 or MetaCyc_GHZG_47_MONOMER.
- H2O + 1,4-dihydroxy-2-naphthoyl-CoA(4-) <-> H(+) + CoA + 1,4-dihydroxy-2-naphthoate in the intracellular. 1,4-dihydroxy-2-naphthoyl-CoA hydrolase (EC 3.1.2.28), no gene assigned.
- H2O + 1,4-dihydroxy-2-naphthoyl-CoA(4-) <-> H(+) + 4-(2'-carboxyphenyl)-4-oxobutyryl-CoA in the intracellular. 4-(2-carboxyphenyl)-4-oxobutanoyl-CoA dehydratase (cyclizing) (EC 4.1.3.36), encoded by MetaCyc_GHZG_2681_MONOMER.
- diphosphate(3-) + AMP + 4-(2'-carboxyphenyl)-4-oxobutyryl-CoA <-> CoA + 2-succinatobenzoate + ATP in the intracellular. O-Succinylbenzoate:CoA ligase (AMP-forming) (EC 6.2.1.26), encoded by MetaCyc_GHZG_437_MONOMER or MetaCyc_GHZG_3312_MONOMER.
- 2-succinatobenzoate + H2O <-> (1R,6R)-2-(3-carboxylatopropanoyl)-6-hydroxycyclohexa-2,4-diene-1-carboxylate in the intracellular. (1R,6R)-6-hydroxy-2-succinylcyclohexa-2,4-diene-1-carboxylate hydrolyase (2-succinylbenzoate-forming) (EC 4.2.1.113), encoded by Deima_3204 or MetaCyc_GHZG_3266_MONOMER.
- 2 H(+) + cyclic dehypoxanthinylfutalosinate <-> dehypoxanthine futalosinate in the intracellular. R08588 (EC 1.21.-.-), encoded by MetaCyc_GHZG_1179_MONOMER.
- H2O + futalosine <-> hypoxanthine + dehypoxanthine futalosinate in the intracellular. futalosine ribohydrolase (EC 3.2.2.26), encoded by MetaCyc_GHZG_709_MONOMER.
- H2O + 4-hydroxybenzoyl-CoA(4-) <-> H(+) + CoA + 4-hydroxybenzoate in the intracellular. 4-Hydroxybenzoyl-CoA hydrolase (EC 3.1.2.23), encoded by MetaCyc_GHZG_1068_MONOMER.
- H(+) + diphosphate(3-) + 4-Hydroxy-3-polyprenylbenzoate <-> 4-hydroxybenzoate + all-trans-Polyprenyl diphosphate in the intracellular. Polyisopentenylpyrolinate:4-hydroxybenzoate nonaprenyltransferase (EC 2.5.1.-, 2.5.1.39), encoded by Deima_0590 or Deima_1167.
- 4-hydroxybenzoate + all-trans-Octaprenyl diphosphate <-> diphosphate(3-) + 4-hydroxy-3-octaprenylbenzoate in the intracellular. all-trans-octaprenyl-diphosphate:4-hydroxybenzoate 3-octaprenyltransferase (EC 2.5.1.-, 2.5.1.39), encoded by Deima_0590 or Deima_1167 or MetaCyc_GHZG_1202_MONOMER or MetaCyc_GHZG_2528_MONOMER.
- H(+) + diphosphate(3-) + nonaprenyl-4-hydroxybenzoate <-> 4-hydroxybenzoate + Solanesyl diphosphate in the intracellular. solanesyl-diphosphate:4-hydroxybenzoate nonaprenyltransferase (EC 2.5.1.39), no gene assigned.
- all-trans-Hexaprenyl diphosphate + 4-hydroxybenzoate <-> diphosphate(3-) + 3-hexaprenyl-4-hydroxybenzoate in the intracellular. R05616 (EC 2.5.1.-, 2.5.1.39), no gene assigned.

Genes: Deima_3204, MetaCyc_GHZG_3266_MONOMER, Deima_1050, Deima_3103, MetaCyc_GHZG_1084_MONOMER, Deima_0181, MetaCyc_GHZG_185_MONOMER, Deima_0590, Deima_1167, MetaCyc_GHZG_1202_MONOMER, MetaCyc_GHZG_2528_MONOMER, Deima_2856, Deima_3079, Deima_1091, Deima_2094, MetaCyc_GHZG_47_MONOMER, MetaCyc_GHZG_2681_MONOMER, MetaCyc_GHZG_1179_MONOMER, MetaCyc_GHZG_1068_MONOMER, MetaCyc_GHZG_437_MONOMER, MetaCyc_GHZG_3312_MONOMER, MetaCyc_GHZG_709_MONOMER

Subsystem: Ubiquinone and other terpenoid-quinone biosynthesis